A KEGG organism pathway
Organism: Calothrix sp. PCC 7507 (Prokaryotes > Bacteria > Cyanobacteriota > Calothrix)
Projected from a reference pathway through KEGG orthologs, so not all of it need apply to this organism.

## Genes
* Cal7507_6092: transcription-repair coupling factor [K03723; EC 5.6.2.4]
* Cal7507_3072: Excinuclease ABC subunit
* Cal7507_3962: Excinuclease ABC subunit
* Cal7507_0785: Excinuclease ABC subunit

This pathway is Nucleotide excision repair - Calothrix sp. PCC 7507.
KEGG pathway calo03420
Class: Genetic Information Processing > Replication and repair

Nucleotide excision repair (NER) is a mechanism to recognize and repair bulky DNA damage caused by compounds, environmental carcinogens, and exposure to UV-light. In humans hereditary defects in the NER pathway are linked to at least three diseases: xeroderma pigmentosum (XP), Cockayne syndrome (CS), and trichothiodystrophy (TTD). The repair of damaged DNA involves at least 30 polypeptides within two different sub-pathways of NER known as transcription-coupled repair (TCR-NER) and global genome repair (GGR-NER). TCR refers to the expedited repair of lesions located in the actively transcribed strand of genes by RNA polymerase II (RNAP II). In GGR-NER the first step of damage recognition involves XPC-hHR23B complex together with XPE complex (in prokaryotes, uvrAB complex). The following steps of GGR-NER and TCR-NER are similar.
